B22L (wtscott31/megasphaera-mjr8396c-gem): UMP biosynthesis I
Organism: an organism or community that the file does not name
8 reactions and 7 genes.

reaction | equation | compartment | EC | gene rule | PMID
hydrogen-carbonate:L-glutamine amido-ligase (ADP-forming, carbamate-phosphorylating) | H2O + 2 ATP + L-Glutamine + H2CO3 -> Phosphate + 2 H+ + 2 ADP + L-Glutamate + Carbamoylphosphate | cytosol | 6.3.5.5 | NZ_CP007443_1_556 and NZ_CP007443_1_557 | -
Carbamoyl-phosphate:L-aspartate carbamoyltransferase | Carbamoylphosphate + L-Aspartate <-> Phosphate + H+ + N-Carbamoyl-L-aspartate | cytosol | 2.1.3.2 | NZ_CP007443_1_814 | -
(S)-Dihydroorotate amidohydrolase | H2O + S-Dihydroorotate <-> H+ + N-Carbamoyl-L-aspartate | cytosol | 3.5.2.3 | NZ_CP007443_1_816 | -
rxn07456 | 2 ATP + NH3 + H2CO3 -> Phosphate + 2 H+ + 2 ADP + Carbamoylphosphate | cytosol | 6.3.5.5 | NZ_CP007443_1_556 and NZ_CP007443_1_557 | -
(S)-dihydroorotate:quinone oxidoreductase | S-Dihydroorotate + Ubiquinone-8 -> Orotate + Ubiquinol-8 | cytosol | 1.3.98.1 | - | -
Orotidine-5'-phosphate:diphosphate phospho-alpha-D-ribosyl-transferase | PRPP + Orotate -> PPi + H+ + Orotidylic acid | cytosol | 2.4.2.10 | NZ_CP007443_1_820 | -
orotidine-5'-phosphate carboxy-lyase (UMP-forming) | H+ + Orotidylic acid -> CO2 + UMP | cytosol | 4.1.1.23 | NZ_CP007443_1_558 or NZ_CP007443_1_817 | -
5-fluorouridine monophosphate:diphosphate phospho-alpha-D-ribosyl-transferase | PRPP + 5-FU -> PPi + 5-Fluorouridine monophosphate | cytosol | 2.4.2.10 | NZ_CP007443_1_820 | -

Genes: NZ_CP007443_1_556, NZ_CP007443_1_557, NZ_CP007443_1_558, NZ_CP007443_1_817, NZ_CP007443_1_814, NZ_CP007443_1_820, NZ_CP007443_1_816